# Antigen processing and presentation - Canis lupus dingo (dingo)
KEGG pathway clud04612
Organism: Canis lupus dingo (dingo) (Eukaryotes > Animals > Mammals > Carnivora)
The steps and any description are KEGG's general ones. This genome's genes are matched to them by orthology.
Class: Organismal Systems > Immune system

Interactions and regulation (reference wiring, genes placed by orthology)
Key: -> activation, -| inhibition, => induced expression, =| repressed expression, --- binding, -+- dissociation, ..> indirect effect, -/- lost interaction, ... state change.
IFNG -> PSME1/PSME2/PSME3
TNF -> PSME1/PSME2/PSME3
TAPBP --- 112663348 [MHC1]; TAP1/112641380 [ABCB3]
112663348 [MHC1] ... 112663348 [MHC1]
112663348 [MHC1] -> KLRD1
CD8A/CD8B --- 112663348 [MHC1]
LGMN -> CD74
CD74 ... CD74
CTSB group (CTSB, CTSV, CTSS, 112643829 [CTSL], 112673255 [CTSL]) -> CD74
112641371 [MHC2] group (112641371 [MHC2], 112641372 [MHC2], 112641374 [MHC2], 112641375 [MHC2], 112641377 [MHC2], 112641400 [MHC2], 112641401 [MHC2], 112641403 [MHC2]) -> CD74
CD4 --- 112641371 [MHC2] group
CIITA -> RFX5/RFXANK/RFXAP; CREB1; NFYA/NFYB/NFYC
112641371 [MHC2] group ... 112641371 [MHC2] group

Genes
CTSB (112669644): cathepsin B isoform X1 [K01363; EC 3.4.22.1]
112643829: procathepsin L-like [K01365; EC 3.4.22.15]
CTSV (112644575): cathepsin L2 [K01365; EC 3.4.22.15]
112673255: procathepsin L [K01365; EC 3.4.22.15]
CTSS (112663998): cathepsin S isoform X1 [K01368; EC 3.4.22.27]
LGMN (112672689): legumain isoform X1 [K01369; EC 3.4.22.34]
TNF (112641287): tumor necrosis factor [K03156]
112641324: heat shock 70kDa protein 1/6/8 [K03283]
112641325: heat shock 70kDa protein 1/6/8 [K03283]
112650061: heat shock 70kDa protein 1/6/8 [K03283]
HSPA8 (112671161): heat shock cognate 71 kDa protein isoform X2 [K03283]
125752189: heat shock 70kDa protein 1/6/8 [K03283]
HSP90AB1 (112641656): heat shock protein HSP 90-beta [K04079]
HSP90AA1 (112657069): heat shock protein HSP 90-alpha [K04079]
112659659: LOW QUALITY PROTEIN: heat shock protein HSP 90-beta-like [K04079]
112668821: LOW QUALITY PROTEIN: heat shock protein HSP 90-alpha-like [K04079]
IFNG (112677888): interferon gamma [K04687]
TAP1 (112641381): antigen peptide transporter 1 isoform X1 [K05653; EC 7.4.2.14]
112641380: antigen peptide transporter 2 isoform X4 [K05654; EC 7.4.2.14]
CREB1 (112656471): cyclic AMP-responsive element-binding protein 1 isoform X1 [K05870]
CD4 (112675354): T-cell surface glycoprotein CD4 isoform X2 [K06454]
CD8A (112664347): T-cell surface glycoprotein CD8 alpha chain [K06458]
CD8B (112664349): T-cell surface glycoprotein CD8 beta chain [K06459]
CD74 (112651425): CD74 antigen [K06505]
KLRD1 (118352508): killer cell lectin-like receptor subfamily D member 1 [K06516]
PSME1 (112657385): proteasome activator subunit 1 (PA28 alpha) [K06696]
PSME2 (112657157): proteasome activator subunit 2 (PA28 beta) [K06697]
PSME3 (112655651): proteasome activator complex subunit 3 isoform X1 [K06698]
112663348: patr class I histocompatibility antigen, A-2 alpha chain-like isoform X1 [K06751]
112641371: MHC class II antigen [K06752]
112641372: MHC class II antigen [K06752]
112641374: MHC class II antigen [K06752]
112641375: MHC class II antigen [K06752]
112641377: MHC class II antigen [K06752]
112641400: MHC class II antigen [K06752]
112641401: MHC class II antigen [K06752]
112641403: MHC class II antigen [K06752]
CANX (112659714): calnexin [K08054]
B2M (112676011): beta-2-microglobulin [K08055]
PDIA3 (112676022): protein disulfide-isomerase A3 [K08056; EC 5.3.4.1]
CALR (112666588): calreticulin [K08057]
TAPBP (112641396): TAP binding protein (tapasin) [K08058]
IFI30 (112666736): interferon, gamma-inducible protein 30 [K08059]
CIITA (112640376): MHC class II transactivator isoform X2 [K08060; EC 2.7.11.1]
RFX5 (112663968): DNA-binding protein RFX5 isoform X2 [K08061]
RFXANK (112666778): regulatory factor X-associated ankyrin-containing protein [K08062]
RFXAP (112670174): regulatory factor X-associated protein [K08063]
NFYA (112641555): nuclear transcription factor Y subunit alpha isoform X1 [K08064]
NFYB (112654441): nuclear transcription factor Y subunit beta isoform X1 [K08065]
NFYC (112642295): nuclear transcription factor Y subunit gamma isoform X2 [K08066]
HSPA4 (112650377): heat shock 70kDa protein 4 [K09489]
HSPA5 (112677202): endoplasmic reticulum chaperone BiP [K09490; EC 5.6.1.10]
HSPA2 (112657528): heat shock-related 70 kDa protein 2 [K26598]
TAPBPL (112675324): tapasin-related protein [K28445]
